A KEGG organism pathway
Organism: Leptotrichia mesophila (Prokaryotes > Bacteria > Fusobacteriota > Leptotrichia)
Projected from a reference pathway through KEGG orthologs, so not all of it need apply to this organism.
Only part of this genome's gene assignments is listed here. (part 3 of 3)

## Further reactions
- UMP <=> UDP. ATP + UMP <=> ADP + UDP (R00158, EC 2.7.4.22). Catalysed by uridylate kinase: pyrH (AB8B23_04275).
- Sulfate <=> Adenylyl sulfate. ATP + Sulfate <=> Diphosphate + Adenylyl sulfate (R00529, EC 2.7.7.4). Catalysed by sulfate adenylyltransferase subunit 2: cysD (AB8B23_02160).
- Sulfite <=> Hydrogen sulfide. Hydrogen sulfide + 3 NADP+ + 3 H2O <=> Sulfite + 3 NADPH + 3 H+ (R00858, EC 1.8.1.2). Catalysed by anaerobic sulfite reductase subunit C: asrC (AB8B23_04995); anaerobic sulfite reductase subunit B: asrB (AB8B23_04990).
- Dihydrolipoylprotein <=> Lipoylprotein. Dihydrolipoylprotein + NAD+ <=> Lipoylprotein + NADH + H+ (R03815, EC 1.8.1.4). Catalysed by dihydrolipoyl dehydrogenase: lpdA.
- UDP-alpha-D-galactose <=> UDP-glucose. UDP-glucose <=> UDP-alpha-D-galactose (R00291, EC 5.1.3.2). Catalysed by UDP-glucose 4-epimerase: galE (AB8B23_10350).
- (S)-1-Pyrroline-5-carboxylate <=> L-Proline. L-Proline + NAD+ <=> (S)-1-Pyrroline-5-carboxylate + NADH + H+ (R01248, EC 1.5.1.2). Catalysed by pyrroline-5-carboxylate reductase: proC.
- Sedoheptulose 7-phosphate <=> D-glycero-alpha-D-manno-Heptose 7-phosphate (R09769, EC 5.3.1.28). Catalysed by D-sedoheptulose 7-phosphate isomerase: gmhA.
- 3-Phospho-D-glycerate <=> 3-Phosphonooxypyruvate. 3-Phospho-D-glycerate + NAD+ <=> 3-Phosphonooxypyruvate + NADH + H+ (R01513, EC 1.1.1.95). Catalysed by D-3-phosphoglycerate dehydrogenase / 2-oxoglutarate reductase: serA (AB8B23_07265).
- Phenylpyruvate <=> L-Phenylalanine. L-Phenylalanine + 2-Oxoglutarate <=> Phenylpyruvate + L-Glutamate (R00694, EC 2.6.1.9). Catalysed by histidinol-phosphate aminotransferase: hisC.
- L-Ornithine <=> D-Ornithine (R00672, EC 5.1.1.10). Catalysed by amino-acid racemase: AB8B23_06875.
- Starch <=> D-Glucose 1-phosphate. Starch + Orthophosphate <=> Amylose + D-Glucose 1-phosphate (R02111, EC 2.4.1.1). Catalysed by 4-alpha-glucanotransferase: malQ (AB8B23_08050).
- UDP-N-acetyl-alpha-D-glucosamine <=> UDP-N-acetyl-D-mannosamine (R00420, EC 5.1.3.14). Catalysed by UDP-N-acetylglucosamine 2-epimerase (non-hydrolysing): wecB (AB8B23_00310).
- 2-Oxoadipate <=> Glutaryl-CoA. 2-Oxoadipate + CoA + NAD+ <=> Glutaryl-CoA + CO2 + NADH + H+ (R01933, EC 1.2.1.-). Catalysed by dihydrolipoyl dehydrogenase: lpdA.
- Malonyl-[acyl-carrier protein] + Hexadecanoyl-[acp] <=> 3-Oxostearoyl-[acp]. Hexadecanoyl-[acp] + Malonyl-[acyl-carrier protein] <=> 3-Oxostearoyl-[acp] + Acyl-carrier protein + CO2 (R07762, EC 2.3.1.179). Catalysed by 3-oxoacyl-[acyl-carrier-protein] synthase II: fabF.
- 3-Oxostearoyl-[acp] <=> (3R)-3-Hydroxyoctadecanoyl-[acyl-carrier protein]. 3-Oxostearoyl-[acp] + NADPH + H+ <=> (3R)-3-Hydroxyoctadecanoyl-[acyl-carrier protein] + NADP+ (R07763, EC 1.1.1.100). Catalysed by 3-oxoacyl-[acyl-carrier protein] reductase: fabG.
- (3R)-3-Hydroxyoctadecanoyl-[acyl-carrier protein] <=> (2E)-Octadecenoyl-[acp]. (3R)-3-Hydroxyoctadecanoyl-[acyl-carrier protein] <=> (2E)-Octadecenoyl-[acp] + H2O (R07764, EC 2.3.1.-, 4.2.1.-). Catalysed by 3-hydroxyacyl-[acyl-carrier-protein] dehydratase: fabZ.
- Retinol <=> Retinal. Retinol + NAD+ <=> Retinal + NADH + H+ (R02124, EC 1.1.1.1). Catalysed by alcohol dehydrogenase, propanol-preferring: adhP (AB8B23_09480).
- CoA <=> Acyl-carrier protein. CoA + Apo-[acyl-carrier protein] <=> Adenosine 3',5'-bisphosphate + Acyl-carrier protein (R01625, EC 2.7.8.7). Catalysed by holo-[acyl-carrier protein] synthase: acpS (AB8B23_01095).
- Crotonoyl-CoA <=> Butanoyl-CoA. Butanoyl-CoA + NAD+ <=> Crotonoyl-CoA + NADH + H+ (R01171, EC 1.3.1.44). Catalysed by enoyl-[acyl-carrier protein] reductase / trans-2-enoyl-CoA reductase (NAD+): fabV.
- Propanoyl-CoA <=> Propanoyl phosphate. Propanoyl-CoA + Orthophosphate <=> Propanoyl phosphate + CoA (R00921, EC 2.3.1.8). Catalysed by phosphate acetyltransferase: pta.
- L-Glutamate <=> L-Glutamine. L-Glutamine + H2O <=> L-Glutamate + Ammonia (R00256, EC 6.3.5.5). Catalysed by carbamoyl-phosphate synthase large subunit: carB; carbamoyl-phosphate synthase small subunit: carA.
- L-Glutamate <=> D-Glutamate (R00260, EC 5.1.1.3). Catalysed by glutamate racemase: murI (AB8B23_02655).
- Pyridoxine <=> Pyridoxine phosphate. ATP + Pyridoxine <=> ADP + Pyridoxine phosphate (R01909, EC 2.7.1.35). Catalysed by pyridoxine kinase: pdxK (AB8B23_09665).
- Pyruvate <=> Acetyl-CoA. Acetyl-CoA + Formate <=> CoA + Pyruvate (R00212, EC 2.3.1.54). Catalysed by formate C-acetyltransferase: pflB (AB8B23_01780).
- Pyruvate <=> L-Cysteine. L-Cysteine + H2O <=> Hydrogen sulfide + Pyruvate + Ammonia (R00782, EC 4.4.1.13). Catalysed by cysteine-S-conjugate beta-lyase: AB8B23_03640.
- L-Cystine <=> Thiocysteine. L-Cystine + H2O <=> Pyruvate + Ammonia + Thiocysteine (R02408, EC 4.4.1.13). Catalysed by cysteine-S-conjugate beta-lyase: AB8B23_03640.
- L-Cysteine <=> D-Cysteine (R00903, EC 5.1.1.10). Catalysed by amino-acid racemase: AB8B23_06875.
- Phosphoenolpyruvate <=> Pyruvate. Nucleoside triphosphate + Pyruvate <=> NDP + Phosphoenolpyruvate (R02320, EC 2.7.1.40). Catalysed by pyruvate kinase: pykF.
- L-Threonine O-3-phosphate <=> D-1-Aminopropan-2-ol O-phosphate. L-Threonine O-3-phosphate <=> D-1-Aminopropan-2-ol O-phosphate + CO2 (R06530, EC 4.1.1.81). Catalysed by threonine-phosphate decarboxylase: cobD (AB8B23_11820).
- 2-Oxoglutarate <=> Succinyl-CoA. 2-Oxoglutarate + CoA + NAD+ <=> Succinyl-CoA + CO2 + NADH + H+ (R08549, EC 1.2.1.105). Catalysed by dihydrolipoyl dehydrogenase: lpdA.
- L-Glutamine <=> D-Glutamine (R00579, EC 5.1.1.10). Catalysed by amino-acid racemase: AB8B23_06875.
- (S)-Malate <=> (S)-Lactate. (S)-Malate <=> (S)-Lactate + CO2 (R11074, EC 4.1.1.101). Catalysed by malolactic enzyme: AB8B23_07095.
- GDP <=> GTP. GTP + Pyruvate <=> GDP + Phosphoenolpyruvate (R00430, EC 2.7.1.40). Catalysed by pyruvate kinase: pykF.
- Guanine <=> GMP. GMP + Diphosphate <=> Guanine + 5-Phospho-alpha-D-ribose 1-diphosphate (R01229, EC 2.4.2.8). Catalysed by hypoxanthine phosphoribosyltransferase: hpt (AB8B23_05680).
- Xanthine <=> Xanthosine 5'-phosphate. Xanthosine 5'-phosphate + Diphosphate <=> Xanthine + 5-Phospho-alpha-D-ribose 1-diphosphate (R02142, EC 2.4.2.8). Catalysed by hypoxanthine phosphoribosyltransferase: hpt.
- Xanthosine 5'-phosphate <=> Xanthosine. Xanthosine 5'-phosphate + H2O <=> Xanthosine + Orthophosphate (R02719, EC 3.1.3.5). Catalysed by 5'-nucleotidase / UDP-sugar diphosphatase: nadN.
- Xanthosine <=> Xanthine. Xanthosine + Orthophosphate <=> Xanthine + alpha-D-Ribose 1-phosphate (R02297, EC 2.4.2.1). Catalysed by purine-nucleoside phosphorylase: deoD.
- Deoxyguanosine <=> dGMP. dGMP + H2O <=> Deoxyguanosine + Orthophosphate (R01968, EC 3.1.3.5). Catalysed by 5'-nucleotidase / UDP-sugar diphosphatase: nadN.
- Deoxyguanosine <=> Guanine. Deoxyguanosine + Orthophosphate <=> Guanine + 2-Deoxy-D-ribose 1-phosphate (R01969, EC 2.4.2.1). Catalysed by purine-nucleoside phosphorylase: deoD.
- Tetrahydrofolate <=> 10-Formyltetrahydrofolate. L-Methionyl-tRNA + 10-Formyltetrahydrofolate <=> Tetrahydrofolate + N-Formylmethionyl-tRNA (R03940, EC 2.1.2.9). Catalysed by methionyl-tRNA formyltransferase: fmt (AB8B23_11410).
- Tetrahydrofolate <=> 5,10-Methenyltetrahydrofolate. 5'-Phosphoribosylglycinamide + 5,10-Methenyltetrahydrofolate + H2O <=> 5'-Phosphoribosyl-N-formylglycinamide + Tetrahydrofolate (R04326, EC 2.1.2.2). Catalysed by phosphoribosylglycinamide formyltransferase 1: purN.
- Adenosine <=> Adenine. Adenosine + Orthophosphate <=> Adenine + alpha-D-Ribose 1-phosphate (R01561, EC 2.4.2.1). Catalysed by purine-nucleoside phosphorylase: deoD; purine-nucleoside/S-methyl-5'-thioadenosine phosphorylase / adenosine deaminase: pgeF.
- AMP <=> Adenine. AMP + Diphosphate <=> Adenine + 5-Phospho-alpha-D-ribose 1-diphosphate (R00190, EC 2.4.2.7). Catalysed by adenine phosphoribosyltransferase: AB8B23_11380.
- dATP <=> dADP. dATP + Pyruvate <=> dADP + Phosphoenolpyruvate (R01138, EC 2.7.1.40). Catalysed by pyruvate kinase: pykF.
- dAMP <=> Deoxyadenosine. dAMP + H2O <=> Deoxyadenosine + Orthophosphate (R02088, EC 3.1.3.5). Catalysed by 5'-nucleotidase / UDP-sugar diphosphatase: nadN.
- Deoxyadenosine <=> Adenine. Deoxyadenosine + Orthophosphate <=> Adenine + 2-Deoxy-D-ribose 1-phosphate (R02557, EC 2.4.2.1). Catalysed by purine-nucleoside phosphorylase: deoD.
- Sulfite <=> Hydrogen sulfide. Sulfite + 3 NADH + 3 H+ <=> Hydrogen sulfide + 3 NAD+ + 3 H2O (R10146). Catalysed by anaerobic sulfite reductase subunit C: asrC; anaerobic sulfite reductase subunit B: asrB.
- 1-(5'-Phosphoribosyl)-5-amino-4-imidazolecarboxamide <=> 5-Amino-4-imidazolecarboxyamide. 1-(5'-Phosphoribosyl)-5-amino-4-imidazolecarboxamide + Diphosphate <=> 5-Amino-4-imidazolecarboxyamide + 5-Phospho-alpha-D-ribose 1-diphosphate (R04378, EC 2.4.2.7). Catalysed by adenine phosphoribosyltransferase: AB8B23_11380.
- Hypoxanthine <=> Deoxyinosine. Deoxyinosine + Orthophosphate <=> Hypoxanthine + 2-Deoxy-D-ribose 1-phosphate (R02748, EC 2.4.2.1). Catalysed by purine-nucleoside phosphorylase: deoD.
- IMP <=> Hypoxanthine. IMP + Diphosphate <=> Hypoxanthine + 5-Phospho-alpha-D-ribose 1-diphosphate (R01132, EC 2.4.2.8). Catalysed by hypoxanthine phosphoribosyltransferase: hpt.
- Dimethylallyl diphosphate <=> tRNA containing 6-isopentenyladenosine. Dimethylallyl diphosphate + tRNA adenine <=> Diphosphate + tRNA containing 6-isopentenyladenosine (R01122, EC 2.5.1.75). Catalysed by tRNA dimethylallyltransferase: miaA (AB8B23_08385).
- 2-Oxobutanoate <=> Propanoyl-CoA. 2-Oxobutanoate + CoA <=> Propanoyl-CoA + Formate (R06987, EC 2.3.1.54). Catalysed by formate C-acetyltransferase: pflB.
- D-Fructose 1-phosphate <=> Glycerone phosphate. D-Fructose 1-phosphate <=> Glycerone phosphate + D-Glyceraldehyde (R02568, EC 4.1.2.13). Catalysed by fructose-bisphosphate aldolase, class II: AB8B23_01140.
- D-Fructose 1-phosphate <=> D-Fructose 1,6-bisphosphate. ATP + D-Fructose 1-phosphate <=> ADP + D-Fructose 1,6-bisphosphate (R13203, EC 2.7.1.56). Catalysed by 1-phosphofructokinase: pfkB (AB8B23_03590).
- alpha-D-Glucose 6-phosphate <=> alpha-D-Glucose. Protein N(pi)-phospho-L-histidine + D-Glucose <=> Protein histidine + alpha-D-Glucose 6-phosphate (R02738, EC 2.7.1.199). Catalysed by glucose PTS system EIICBA or EIICB component: AB8B23_02805.
- CMP <=> Cytidine. CMP + H2O <=> Cytidine + Orthophosphate (R00511, EC 3.1.3.5). Catalysed by 5'-nucleotidase / UDP-sugar diphosphatase: nadN.
- Cytidine <=> Uridine. Cytidine + H2O <=> Uridine + Ammonia (R01878, EC 3.5.4.5). Catalysed by cytidine deaminase: cdd (AB8B23_06545).
- CMP <=> Cytidine. ATP + Cytidine <=> ADP + CMP (R00513, EC 2.7.1.48). Catalysed by uridine kinase: udk (AB8B23_07150).
- CMP <=> Cytidine. UTP + Cytidine <=> UDP + CMP (R00516). Catalysed by uridine kinase: udk.
- CMP <=> Cytidine. GTP + Cytidine <=> GDP + CMP (R00517, EC 2.7.1.48). Catalysed by uridine kinase: udk.
- CMP <=> Cytidine. dATP + Cytidine <=> dADP + CMP (R01548). Catalysed by uridine kinase: udk.
- CMP <=> Cytidine. dGTP + Cytidine <=> dGDP + CMP (R02091). Catalysed by uridine kinase: udk.
- CMP <=> Cytidine. dCTP + Cytidine <=> dCDP + CMP (R02371). Catalysed by uridine kinase: udk.
- CMP <=> Cytidine. dUTP + Cytidine <=> dUDP + CMP (R02372). Catalysed by uridine kinase: udk.
- CDP <=> CMP. ATP + CMP <=> ADP + CDP (R00512, EC 2.7.4.25). Catalysed by CMP/dCMP kinase: cmk (AB8B23_08960).
- dUDP <=> dUMP. ATP + dUMP <=> ADP + dUDP (R02098, EC 2.7.4.9). Catalysed by dTMP kinase: AB8B23_06530.
- L-Serine <=> D-Serine (R00589, EC 5.1.1.10). Catalysed by amino-acid racemase: AB8B23_06875.
- L-Serine <=> 5,10-Methylenetetrahydromethanopterin. L-Serine + 5,6,7,8-Tetrahydromethanopterin <=> 5,10-Methylenetetrahydromethanopterin + Glycine + H2O (R09099, EC 2.1.2.1). Catalysed by glycine hydroxymethyltransferase: glyA.
- Hydroxyproline <=> L-1-Pyrroline-3-hydroxy-5-carboxylate. Hydroxyproline + NAD+ <=> L-1-Pyrroline-3-hydroxy-5-carboxylate + NADH + H+ (R03291, EC 1.5.1.2). Catalysed by pyrroline-5-carboxylate reductase: proC.
- Hydroxyproline <=> L-1-Pyrroline-3-hydroxy-5-carboxylate. Hydroxyproline + NADP+ <=> L-1-Pyrroline-3-hydroxy-5-carboxylate + NADPH + H+ (R03293, EC 1.5.1.2). Catalysed by pyrroline-5-carboxylate reductase: proC.
- alpha-D-Ribose 1-phosphate <=> D-Ribose 5-phosphate (R01057, EC 5.4.2.7). Catalysed by phosphopentomutase: AB8B23_08135.
- UMP <=> Uridine. UMP + H2O <=> Uridine + Orthophosphate (R00963, EC 3.1.3.5). Catalysed by 5'-nucleotidase / UDP-sugar diphosphatase: nadN.
- UMP <=> Uracil. UMP + Diphosphate <=> Uracil + 5-Phospho-alpha-D-ribose 1-diphosphate (R00966, EC 2.4.2.9). Catalysed by uracil phosphoribosyltransferase: upp (AB8B23_10550).
- UMP <=> Uridine. UTP + Uridine <=> UDP + UMP (R00967). Catalysed by uridine kinase: udk.
- UMP <=> Uridine. GTP + Uridine <=> GDP + UMP (R00968, EC 2.7.1.48). Catalysed by uridine kinase: udk.
- UMP <=> Uridine. ITP + Uridine <=> IDP + UMP (R00970). Catalysed by uridine kinase: udk.
- UMP <=> Uridine. dGTP + Uridine <=> dGDP + UMP (R01880). Catalysed by uridine kinase: udk.
- UMP <=> Uridine. dTTP + Uridine <=> dTDP + UMP (R02097). Catalysed by uridine kinase: udk.
- UMP <=> Uridine. dCTP + Uridine <=> dCDP + UMP (R02327). Catalysed by uridine kinase: udk.
- UMP <=> Uridine. dUTP + Uridine <=> dUDP + UMP (R02332). Catalysed by uridine kinase: udk.
- Riboflavin <=> FMN. FMN + H2O <=> Riboflavin + Orthophosphate (R00548, EC 3.1.3.2). Catalysed by acid phosphatase (class B): aphA (AB8B23_01400).
- Thiamin diphosphate <=> Thiamin monophosphate. Thiamin diphosphate + H2O <=> Thiamin monophosphate + Orthophosphate (R00615, EC 3.6.1.-). Catalysed by ribosome biogenesis GTPase / thiamine phosphate phosphatase: rsgA.
- UDP-N-acetylmuramoyl-L-alanyl-gamma-D-glutamyl-meso-2,6-diaminopimelate <=> UDP-N-acetylmuramoyl-L-alanyl-D-glutamyl-6-carboxy-L-lysyl-D-alanyl-D-alanine. ATP + UDP-N-acetylmuramoyl-L-alanyl-gamma-D-glutamyl-meso-2,6-diaminopimelate + D-Alanyl-D-alanine <=> ADP + Orthophosphate + UDP-N-acetylmuramoyl-L-alanyl-D-glutamyl-6-carboxy-L-lysyl-D-alanyl-D-alanine (R04617, EC 6.3.2.10). Catalysed by UDP-N-acetylmuramoyl-tripeptide--D-alanyl-D-alanine ligase: murF (AB8B23_00465).
- UDP-N-acetylmuramoyl-L-alanyl-D-glutamyl-6-carboxy-L-lysyl-D-alanyl-D-alanine <=> Undecaprenyl-diphospho-N-acetylmuramoyl-L-alanyl-D-glutamyl-meso-2,6-diaminopimeloyl-D-alanyl-D-alanine. UDP-N-acetylmuramoyl-L-alanyl-D-glutamyl-6-carboxy-L-lysyl-D-alanyl-D-alanine + di-trans,poly-cis-Undecaprenyl phosphate <=> UMP + Undecaprenyl-diphospho-N-acetylmuramoyl-L-alanyl-D-glutamyl-meso-2,6-diaminopimeloyl-D-alanyl-D-alanine (R05630, EC 2.7.8.13). Catalysed by phospho-N-acetylmuramoyl-pentapeptide-transferase: mraY (AB8B23_00470).
- Undecaprenyl-diphospho-N-acetylmuramoyl-L-alanyl-D-glutamyl-meso-2,6-diaminopimeloyl-D-alanyl-D-alanine <=> Undecaprenyl-diphospho-N-acetylmuramoyl-(N-acetylglucosamine)-L-alanyl-D-glutamyl-meso-2,6-diaminopimeloyl-D-alanyl-D-alanine. Undecaprenyl-diphospho-N-acetylmuramoyl-L-alanyl-D-glutamyl-meso-2,6-diaminopimeloyl-D-alanyl-D-alanine + UDP-N-acetyl-alpha-D-glucosamine <=> Undecaprenyl-diphospho-N-acetylmuramoyl-(N-acetylglucosamine)-L-alanyl-D-glutamyl-meso-2,6-diaminopimeloyl-D-alanyl-D-alanine + UDP (R05032, EC 2.4.1.227). Catalysed by UDP-N-acetylglucosamine--N-acetylmuramyl-(pentapeptide) pyrophosphoryl-undecaprenol N-acetylglucosamine transferase: murG (AB8B23_00485).
- alpha,alpha'-Trehalose 6-phosphate <=> D-Glucose. H2O + alpha,alpha'-Trehalose 6-phosphate <=> D-Glucose + D-Glucose 6-phosphate (R00837, EC 3.2.1.93). Catalysed by trehalose-6-phosphate hydrolase: treC (AB8B23_04685).
- L-Xylulose <=> L-Xylulose 1-phosphate. ATP + L-Xylulose <=> ADP + L-Xylulose 1-phosphate (R01902, EC 2.7.1.5). Catalysed by rhamnulokinase: AB8B23_04455.
- Nicotinate D-ribonucleotide <=> Nicotinate. Nicotinate D-ribonucleotide + Diphosphate + ADP + Orthophosphate <=> Nicotinate + 5-Phospho-alpha-D-ribose 1-diphosphate + ATP + H2O + H+ (R01724, EC 6.3.4.21). Catalysed by nicotinate phosphoribosyltransferase: pncB (AB8B23_11685).
- Nicotinate D-ribonucleotide <=> Nicotinate D-ribonucleoside. Nicotinate D-ribonucleotide + H2O <=> Nicotinate D-ribonucleoside + Orthophosphate (R03346, EC 3.1.3.5). Catalysed by 5'-nucleotidase / UDP-sugar diphosphatase: nadN.
- Nicotinate D-ribonucleoside <=> Nicotinate. Nicotinate D-ribonucleoside + Orthophosphate <=> Nicotinate + alpha-D-Ribose 1-phosphate + H+ (R02295, EC 2.4.2.1). Catalysed by purine-nucleoside phosphorylase: deoD.
- dGDP <=> dGTP. dGTP + Pyruvate <=> dGDP + Phosphoenolpyruvate (R01858, EC 2.7.1.40). Catalysed by pyruvate kinase: pykF.
- dGDP <=> dGMP. ATP + dGMP <=> ADP + dGDP (R02090, EC 2.7.4.8). Catalysed by guanylate kinase: gmk.
- dCDP <=> dCMP. ATP + dCMP <=> ADP + dCDP (R01665, EC 2.7.4.25). Catalysed by CMP/dCMP kinase: cmk.
- L-Alanine <=> D-Alanine (R00401, EC 5.1.1.1). Catalysed by alanine racemase: alr (AB8B23_04220), alr (AB8B23_09715).
- L-Arginine <=> D-Arginine (R00567, EC 5.1.1.10). Catalysed by amino-acid racemase: AB8B23_06875.
- Indole <=> L-Tryptophan. L-Serine + Indole <=> L-Tryptophan + H2O (R00674, EC 4.2.1.20). Catalysed by tryptophan synthase alpha chain: trpA.
- Pyridoxamine phosphate <=> Pyridoxamine. ATP + Pyridoxamine <=> ADP + Pyridoxamine phosphate (R02493, EC 2.7.1.35). Catalysed by pyridoxine kinase: pdxK.
- O-Phospho-L-serine <=> L-Cysteine. O-Phospho-L-serine + Hydrogen sulfide <=> L-Cysteine + Orthophosphate (R07274, EC 2.5.1.47). Catalysed by cysteine synthase: cysK.
- Thymidine <=> dTMP. ATP + Thymidine <=> ADP + dTMP (R01567, EC 2.7.1.21). Catalysed by thymidine kinase: AB8B23_04060.
- Thymidine <=> dTMP. dTMP + H2O <=> Thymidine + Orthophosphate (R01569, EC 3.1.3.5). Catalysed by 5'-nucleotidase / UDP-sugar diphosphatase: nadN.
- Starch <=> Dextrin. Starch <=> Dextrin + Maltose (R02112, EC 3.2.1.1). Catalysed by alpha-amylase: AB8B23_02255.
- Maltodextrin <=> Maltose. Maltodextrin + H2O <=> Maltose (R11262, EC 3.2.1.1). Catalysed by alpha-amylase: AB8B23_02255.
- Maltose <=> D-Glucose. Amylose + n D-Glucose <=> n Maltose (R05196, EC 2.4.1.25). Catalysed by 4-alpha-glucanotransferase: malQ.
- D-Tagatose 6-phosphate <=> D-Tagatose 1,6-bisphosphate. D-Tagatose 6-phosphate + ATP <=> D-Tagatose 1,6-bisphosphate + ADP (R03236, EC 2.7.1.11). Catalysed by 6-phosphofructokinase 1: pfkA.
- D-Tagatose 1,6-bisphosphate <=> D-Glyceraldehyde 3-phosphate. D-Tagatose 1,6-bisphosphate <=> Glycerone phosphate + D-Glyceraldehyde 3-phosphate (R01069, EC 4.1.2.40). Catalysed by tagatose 1,6-diphosphate aldolase: lacD (AB8B23_09545).
- D-Tagatose 6-phosphate <=> D-Tagatose 1,6-bisphosphate. CTP + D-Tagatose 6-phosphate <=> CDP + D-Tagatose 1,6-bisphosphate (R03237, EC 2.7.1.11). Catalysed by 6-phosphofructokinase 1: pfkA.
- D-Tagatose 6-phosphate <=> D-Tagatose 1,6-bisphosphate. UTP + D-Tagatose 6-phosphate <=> UDP + D-Tagatose 1,6-bisphosphate (R03238, EC 2.7.1.11). Catalysed by 6-phosphofructokinase 1: pfkA.
- D-Tagatose 6-phosphate <=> D-Tagatose 1,6-bisphosphate. ITP + D-Tagatose 6-phosphate <=> IDP + D-Tagatose 1,6-bisphosphate (R03239, EC 2.7.1.11). Catalysed by 6-phosphofructokinase 1: pfkA.
- N1-[(S)-3-amino-3-carboxypropyl]agmatine <=> N1-(3-Aminopropyl)agmatine. N1-[(S)-3-amino-3-carboxypropyl]agmatine <=> N1-(3-Aminopropyl)agmatine + CO2 (R13284, EC 4.1.1.127). Catalysed by carboxyaminopropylagmatine decarboxylase: nspC (AB8B23_07490).
- 3,4-Dihydroxymandelaldehyde <=> 3,4-Dihydroxyphenylethyleneglycol. 3,4-Dihydroxyphenylethyleneglycol + NAD+ <=> 3,4-Dihydroxymandelaldehyde + NADH + H+ (R04880, EC 1.1.1.1). Catalysed by acetaldehyde dehydrogenase / alcohol dehydrogenase: adhE; alcohol dehydrogenase, propanol-preferring: adhP.
- Lactose 6'-phosphate <=> D-Galactose 6-phosphate. Lactose 6'-phosphate + H2O <=> beta-D-Glucose + D-Galactose 6-phosphate (R03256, EC 3.2.1.85). Catalysed by 6-phospho-beta-galactosidase: lacG (AB8B23_09530).
- D-Galactose 6-phosphate <=> D-Tagatose 6-phosphate (R03240, EC 5.3.1.26). Catalysed by galactose-6-phosphate isomerase: lacB (AB8B23_09555), lacA (AB8B23_09560).
- sn-Glycerol 3-phosphate <=> Glycerol. ATP + Glycerol <=> ADP + sn-Glycerol 3-phosphate (R00847, EC 2.7.1.30). Catalysed by glycerol kinase: glpK (AB8B23_02855).
- sn-Glycerol 3-phosphate <=> 1-Acyl-sn-glycerol 3-phosphate. Acyl phosphate + sn-Glycerol 3-phosphate <=> 1-Acyl-sn-glycerol 3-phosphate + Orthophosphate (R12241, EC 2.3.1.275). Catalysed by acyl phosphate:glycerol-3-phosphate acyltransferase: plsY (AB8B23_06350).
- 1,2-Diacyl-3-alpha-D-glucosyl-sn-glycerol <=> alpha-Kojibiosyldiacylglycerol. UDP-glucose + 1,2-Diacyl-3-alpha-D-glucosyl-sn-glycerol <=> UDP + alpha-Kojibiosyldiacylglycerol (R05164, EC 2.4.1.208). Catalysed by 1,2-diacylglycerol-3-alpha-glucose alpha-1,2-glucosyltransferase: AB8B23_11045.
- N-Acetyl-D-glucosamine 6-phosphate <=> D-Glucosamine 6-phosphate. N-Acetyl-D-glucosamine 6-phosphate + H2O <=> D-Glucosamine 6-phosphate + Acetate (R02059, EC 3.5.1.25). Catalysed by N-acetylglucosamine-6-phosphate deacetylase: nagA (AB8B23_00920).
- N-Acetyl-D-glucosamine 6-phosphate <=> N-Acetylmuramic acid 6-phosphate. (R)-Lactate + N-Acetyl-D-glucosamine 6-phosphate <=> N-Acetylmuramic acid 6-phosphate + H2O (R08555, EC 4.2.1.126). Catalysed by N-acetylmuramic acid 6-phosphate etherase: murQ (AB8B23_05515).
- Ethylene glycol <=> Glycolaldehyde. Ethylene glycol + NAD+ <=> Glycolaldehyde + NADH + H+ (R01781, EC 1.1.1.77). Catalysed by lactaldehyde reductase: fucO (AB8B23_03455).
- Ethanolamine <=> Acetaldehyde. Ethanolamine <=> Acetaldehyde + Ammonia (R00749, EC 4.3.1.7). Catalysed by ethanolamine ammonia-lyase small subunit: eutC (AB8B23_11710); ethanolamine utilization protein EutA: eutA (AB8B23_11720).
- CDP-diacylglycerol <=> Phosphatidylglycerophosphate. CDP-diacylglycerol + sn-Glycerol 3-phosphate <=> CMP + Phosphatidylglycerophosphate (R01801, EC 2.7.8.5). Catalysed by CDP-diacylglycerol---glycerol-3-phosphate 3-phosphatidyltransferase: pgsA (AB8B23_05280).
- Cardiolipin <=> Phosphatidylglycerol. 2 Phosphatidylglycerol <=> Cardiolipin + Glycerol (R07390, EC 2.7.8.-). Catalysed by cardiolipin synthase A/B: cls (AB8B23_09060).
- Cys-Gly <=> Glycine + L-Cysteine. Cys-Gly + H2O <=> L-Cysteine + Glycine (R00899, EC 3.4.13.-). Catalysed by dipeptidase D: AB8B23_07610.
- R-S-Cysteinylglycine <=> S-Substituted L-cysteine. R-S-Cysteinylglycine + H2O <=> S-Substituted L-cysteine + Glycine (R04951, EC 3.4.13.-). Catalysed by dipeptidase D: AB8B23_07610.
- L-Asparagine <=> L-Aspartate. ATP + L-Aspartate + Ammonia <=> AMP + Diphosphate + L-Asparagine (R00483, EC 6.3.1.1). Catalysed by aspartate--ammonia ligase: asnA (AB8B23_04595).
- Ethanol <=> Acetaldehyde. Ethanol + NAD+ <=> Acetaldehyde + NADH + H+ (R00754, EC 1.1.1.1). Catalysed by acetaldehyde dehydrogenase / alcohol dehydrogenase: adhE; alcohol dehydrogenase, propanol-preferring: adhP.
- Butanal <=> Butanoyl-CoA. Butanal + CoA + NAD+ <=> Butanoyl-CoA + NADH + H+ (R01172, EC 1.2.1.10). Catalysed by acetaldehyde dehydrogenase / alcohol dehydrogenase: adhE.
- Deoxycytidine <=> dCMP. dCMP + H2O <=> Deoxycytidine + Orthophosphate (R01664, EC 3.1.3.5). Catalysed by 5'-nucleotidase / UDP-sugar diphosphatase: nadN.
- O-Acetyl-L-homoserine <=> L-Homoserine. Acetyl-CoA + L-Homoserine <=> CoA + O-Acetyl-L-homoserine (R01776, EC 2.3.1.31). Catalysed by homoserine O-succinyltransferase/O-acetyltransferase: metA.
- Propane-1,2-diol <=> (S)-Lactaldehyde. Propane-1,2-diol + NAD+ <=> (S)-Lactaldehyde + NADH + H+ (R02257, EC 1.1.1.77). Catalysed by lactaldehyde reductase: fucO.
- Nicotinamide-beta-riboside <=> Nicotinamide. Nicotinamide-beta-riboside + Orthophosphate <=> Nicotinamide + alpha-D-Ribose 1-phosphate (R02294, EC 2.4.2.1). Catalysed by purine-nucleoside phosphorylase: deoD.
- Nicotinamide-beta-riboside <=> Nicotinamide D-ribonucleotide. Nicotinamide D-ribonucleotide + H2O <=> Nicotinamide-beta-riboside + Orthophosphate (R02323, EC 3.1.3.5). Catalysed by 5'-nucleotidase / UDP-sugar diphosphatase: nadN.
- Nicotinamide D-ribonucleotide <=> NAD+. ATP + Nicotinamide D-ribonucleotide <=> Diphosphate + NAD+ (R00137, EC 2.7.7.1). Catalysed by HTH-type transcriptional regulator, transcriptional repressor of NAD biosynthesis genes: nadR.
- Nicotinamide-beta-riboside <=> Nicotinamide D-ribonucleotide. ATP + Nicotinamide-beta-riboside <=> ADP + Nicotinamide D-ribonucleotide (R02324, EC 2.7.1.22). Catalysed by HTH-type transcriptional regulator, transcriptional repressor of NAD biosynthesis genes: nadR.
- L-Rhamnulose <=> L-Rhamnulose 1-phosphate. ATP + L-Rhamnulose <=> ADP + L-Rhamnulose 1-phosphate (R03014, EC 2.7.1.5). Catalysed by rhamnulokinase: AB8B23_04455.
- Deoxycytidine <=> Deoxyuridine. Deoxycytidine + H2O <=> Deoxyuridine + Ammonia (R02485, EC 3.5.4.5). Catalysed by cytidine deaminase: cdd.
- Deoxyuridine <=> dUMP. ATP + Deoxyuridine <=> ADP + dUMP (R02099, EC 2.7.1.21). Catalysed by thymidine kinase: AB8B23_04060.
- Deoxyuridine <=> dUMP. dUMP + H2O <=> Deoxyuridine + Orthophosphate (R02102, EC 3.1.3.5). Catalysed by 5'-nucleotidase / UDP-sugar diphosphatase: nadN.
- Deoxyuridine <=> Uracil. Deoxyuridine + Orthophosphate <=> Uracil + 2-Deoxy-D-ribose 1-phosphate (R02484, EC 2.4.2.1). Catalysed by purine-nucleoside phosphorylase: deoD.
- 2-Deoxy-D-ribose 1-phosphate <=> 2-Deoxy-D-ribose 5-phosphate (R02749, EC 5.4.2.7). Catalysed by phosphopentomutase: AB8B23_08135.
- 2-Deoxy-D-ribose 5-phosphate <=> D-Glyceraldehyde 3-phosphate. 2-Deoxy-D-ribose 5-phosphate <=> D-Glyceraldehyde 3-phosphate + Acetaldehyde (R01066, EC 4.1.2.4). Catalysed by deoxyribose-phosphate aldolase: deoC (AB8B23_08185).
- 3-Oxoacyl-[acyl-carrier protein] <=> (3R)-3-Hydroxyacyl-[acyl-carrier protein]. (3R)-3-Hydroxyacyl-[acyl-carrier protein] + NADP+ <=> 3-Oxoacyl-[acyl-carrier protein] + NADPH + H+ (R02767, EC 1.1.1.100). Catalysed by 3-oxoacyl-[acyl-carrier protein] reductase: fabG.
- (3R)-3-Hydroxyacyl-[acyl-carrier protein] <=> trans-2,3-Dehydroacyl-[acyl-carrier protein]. (3R)-3-Hydroxyacyl-[acyl-carrier protein] <=> trans-2,3-Dehydroacyl-[acyl-carrier protein] + H2O (R10208, EC 4.2.1.59). Catalysed by 3-hydroxyacyl-[acyl-carrier-protein] dehydratase: fabZ.
- UDP-N-acetylmuramoyl-L-alanine <=> UDP-N-acetylmuramoyl-L-alanyl-D-glutamate. ATP + UDP-N-acetylmuramoyl-L-alanine + D-Glutamate <=> ADP + Orthophosphate + UDP-N-acetylmuramoyl-L-alanyl-D-glutamate (R02783, EC 6.3.2.9). Catalysed by UDP-N-acetylmuramoylalanine--D-glutamate ligase: murD (AB8B23_00475).
- UDP-N-acetylmuramoyl-L-alanyl-gamma-D-glutamyl-L-lysine <=> UDPMurNAc(oyl-L-Ala-D-gamma-Glu-L-Lys-D-Ala-D-Ala). ATP + UDP-N-acetylmuramoyl-L-alanyl-gamma-D-glutamyl-L-lysine + D-Alanyl-D-alanine <=> ADP + Orthophosphate + UDPMurNAc(oyl-L-Ala-D-gamma-Glu-L-Lys-D-Ala-D-Ala) (R04573, EC 6.3.2.10). Catalysed by UDP-N-acetylmuramoyl-tripeptide--D-alanyl-D-alanine ligase: murF.
- UDPMurNAc(oyl-L-Ala-D-gamma-Glu-L-Lys-D-Ala-D-Ala) <=> MurAc(oyl-L-Ala-D-gamma-Glu-L-Lys-D-Ala-D-Ala)-diphospho-undecaprenol. UDPMurNAc(oyl-L-Ala-D-gamma-Glu-L-Lys-D-Ala-D-Ala) + di-trans,poly-cis-Undecaprenyl phosphate <=> UMP + MurAc(oyl-L-Ala-D-gamma-Glu-L-Lys-D-Ala-D-Ala)-diphospho-undecaprenol (R05629, EC 2.7.8.13). Catalysed by phospho-N-acetylmuramoyl-pentapeptide-transferase: mraY.
- MurAc(oyl-L-Ala-D-gamma-Glu-L-Lys-D-Ala-D-Ala)-diphospho-undecaprenol <=> Undecaprenyl-diphospho-N-acetylmuramoyl-(N-acetylglucosamine)-L-alanyl-gamma-D-glutamyl-L-lysyl-D-alanyl-D-alanine. MurAc(oyl-L-Ala-D-gamma-Glu-L-Lys-D-Ala-D-Ala)-diphospho-undecaprenol + UDP-N-acetyl-alpha-D-glucosamine <=> Undecaprenyl-diphospho-N-acetylmuramoyl-(N-acetylglucosamine)-L-alanyl-gamma-D-glutamyl-L-lysyl-D-alanyl-D-alanine + UDP (R05662, EC 2.4.1.227). Catalysed by UDP-N-acetylglucosamine--N-acetylmuramyl-(pentapeptide) pyrophosphoryl-undecaprenol N-acetylglucosamine transferase: murG.
- UDP-N-acetylmuramoyl-L-alanine <=> UDP-N-acetylmuramate. ATP + UDP-N-acetylmuramate + L-Alanine <=> ADP + Orthophosphate + UDP-N-acetylmuramoyl-L-alanine (R03193, EC 6.3.2.8). Catalysed by UDP-N-acetylmuramate--alanine ligase: murC (AB8B23_00490).
- Carbamate <=> Carbamoyl phosphate. ATP + Carbamate <=> ADP + Carbamoyl phosphate (R01395, EC 6.3.5.5). Catalysed by carbamoyl-phosphate synthase large subunit: carB; carbamoyl-phosphate synthase small subunit: carA.
- D-Allose 6-phosphate <=> D-Allulose 6-phosphate (R09030, EC 5.3.1.6). Catalysed by ribose 5-phosphate isomerase B: rpiB.
- Glutaminyl-tRNA <=> L-Glutamyl-tRNA(Gln). Glutaminyl-tRNA + L-Glutamate + Orthophosphate + ADP <=> L-Glutamyl-tRNA(Gln) + L-Glutamine + ATP + H2O (R03905, EC 6.3.5.7). Catalysed by aspartyl-tRNA(Asn)/glutamyl-tRNA(Gln) amidotransferase subunit A: gatA (AB8B23_01050); aspartyl-tRNA(Asn)/glutamyl-tRNA(Gln) amidotransferase subunit B: gatB (AB8B23_01060); aspartyl-tRNA(Asn)/glutamyl-tRNA(Gln) amidotransferase subunit C: gatC (AB8B23_01040).
- L-Selenocystathionine <=> Selenohomocysteine. L-Selenocystathionine + H2O <=> Selenohomocysteine + Ammonia + Pyruvate (R04941, EC 4.4.1.13). Catalysed by cysteine-S-conjugate beta-lyase: AB8B23_03640.
- Selenohomocysteine <=> L-Selenomethionine. Selenohomocysteine + 5-Methyltetrahydropteroyltri-L-glutamate <=> L-Selenomethionine + Tetrahydropteroyltri-L-glutamate (R09365, EC 2.1.1.13). Catalysed by 5-methyltetrahydrofolate--homocysteine methyltransferase: metH.
- L-Selenomethionine <=> Selenomethionyl-tRNA(Met). ATP + L-Selenomethionine + tRNA(Met) <=> AMP + Diphosphate + Selenomethionyl-tRNA(Met) (R04773, EC 6.1.1.10). Catalysed by methionyl-tRNA synthetase: metG (AB8B23_09015).
- trans-3-Chloroallyl aldehyde <=> trans-3-Chloro-2-propene-1-ol. trans-3-Chloro-2-propene-1-ol + NAD+ <=> trans-3-Chloroallyl aldehyde + NADH + H+ (R05233, EC 1.1.1.1). Catalysed by acetaldehyde dehydrogenase / alcohol dehydrogenase: adhE; alcohol dehydrogenase, propanol-preferring: adhP.
- cis-3-Chloroallyl aldehyde <=> cis-3-Chloro-2-propene-1-ol. cis-3-Chloro-2-propene-1-ol + NAD+ <=> cis-3-Chloroallyl aldehyde + NADH + H+ (R05234, EC 1.1.1.1). Catalysed by acetaldehyde dehydrogenase / alcohol dehydrogenase: adhE; alcohol dehydrogenase, propanol-preferring: adhP.
- Chloroacetic acid <=> Glycolate. Chloroacetic acid + H2O <=> Glycolate + Hydrochloric acid (R05287, EC 3.8.1.2). Catalysed by 2-haloacid dehalogenase: AB8B23_09095.
- Cobalt-precorrin 3 <=> Cobalt-precorrin 4. Cobalt-precorrin 3 + S-Adenosyl-L-methionine <=> Cobalt-precorrin 4 + S-Adenosyl-L-homocysteine (R05809, EC 2.1.1.131). Catalysed by precorrin-3B C17-methyltransferase / cobalt-factor III methyltransferase: cobJ.
- scyllo-Inositol <=> 2,4,6/3,5-Pentahydroxycyclohexanone. scyllo-Inositol + NADP+ <=> 2,4,6/3,5-Pentahydroxycyclohexanone + NADPH + H+ (R09954, EC 1.1.1.-). Catalysed by scyllo-inositol 2-dehydrogenase (NADP+): AB8B23_08280.
- (S)-2-Aminobutanoate <=> 2-Oxobutanoate. (S)-2-Aminobutanoate + 2-Oxoglutarate <=> 2-Oxobutanoate + L-Glutamate (R10991, EC 2.6.1.42). Catalysed by branched-chain amino acid aminotransferase: AB8B23_10175.
- Acyl-[acyl-carrier protein] + Malonyl-[acyl-carrier protein] <=> 3-Oxoacyl-[acyl-carrier protein] + CO2 + Acyl-carrier protein (R02768, EC 2.3.1.179). Catalysed by 3-oxoacyl-[acyl-carrier-protein] synthase II: fabF.

## Other genes on the map
- atpB (AB8B23_09245): F-type H+-transporting ATPase subunit a [K02108]
- atpF (AB8B23_09235): F-type H+-transporting ATPase subunit b [K02109]
- atpE (AB8B23_09240): F-type H+-transporting ATPase subunit c [K02110]
- atpA (AB8B23_09225): F-type H+/Na+-transporting ATPase subunit alpha [K02111; EC 7.1.2.2, 7.2.2.1]
- atpD (AB8B23_09215): F-type H+/Na+-transporting ATPase subunit beta [K02112; EC 7.1.2.2, 7.2.2.1]
- atpH (AB8B23_09230): F-type H+-transporting ATPase subunit delta [K02113]
- atpC (AB8B23_09210): F-type H+-transporting ATPase subunit epsilon [K02114]
- atpG (AB8B23_09220): F-type H+-transporting ATPase subunit gamma [K02115]
- AB8B23_07670: V-type ATP synthase subunit B [K02118]
- AB8B23_07690: V-type ATP synthase subunit E [K02121]
- mrdA (AB8B23_10420): penicillin-binding protein 2 [K05515; EC 3.4.16.4]

The pathway described above: Metabolic pathways - Leptotrichia mesophila
KEGG pathway lmes01100

## Modules complete in this genome
- Valine/isoleucine biosynthesis, pyruvate => valine / 2-oxobutanoate => isoleucine (M00019)
- Cysteine biosynthesis, serine => cysteine (M00021)
- Tryptophan biosynthesis, chorismate => tryptophan (M00023)
- Histidine biosynthesis, PRPP => histidine (M00026)
- Ornithine biosynthesis, glutamate => ornithine (M00028)
- CMP-KDO biosynthesis, ribulose-5P => CMP-KDO (M00063)
- Citrate cycle, first carbon oxidation, oxaloacetate => 2-oxoglutarate (M00010)
- Glycolysis, core module involving three-carbon compounds (M00002)
- Glycolysis (Embden-Meyerhof pathway), glucose => pyruvate (M00001)
- Proline biosynthesis, glutamate => proline (M00015)
- Coenzyme A biosynthesis, pantothenate => CoA (M00120)
- Cobalamin biosynthesis, cobyrinate a,c-diamide => cobalamin (M00122)
- UDP-Glc biosynthesis, Glc => UDP-Glc (M00549)
- Ascorbate degradation, ascorbate => D-xylulose-5P (M00550)
- Isoleucine biosynthesis, threonine => 2-oxobutanoate => isoleucine (M00570)
- F-type ATPase, prokaryotes and chloroplasts (M00157)
- V/A-type ATPase, prokaryotes (M00159)
- Phosphate acetyltransferase-acetate kinase pathway, acetyl-CoA => acetate (M00579)
- Leucine biosynthesis, 2-oxoisovalerate => 2-oxoisocaproate (M00432)
- Fatty acid biosynthesis, elongation (M00083)
- Pyruvate oxidation, pyruvate => acetyl-CoA (M00307)
- dTDP-L-Rha biosynthesis, Glc-1P => dTDP-L-Rha (M00793)
- Glycogen biosynthesis, glucose-1P => glycogen/starch (M00854)
- UDP-GlcNAc biosynthesis, prokaryotes, Fru-6P => UDP-GlcNAc (M00909)
- UDP-MurNAc biosynthesis, Fru-6P => UDP-MurNAc (M00995)
